A KEGG organism pathway
Organism: Anaplasma phagocytophilum Dog2 (Prokaryotes > Bacteria > Alphaproteobacteria > Anaplasma)
Projected from a reference pathway through KEGG orthologs, so not all of it need apply to this organism.

## Genes
* YYY_05360: serine protease [K04771; EC 3.4.21.107]
* YYY_05150: membrane protein [K12340]

The pathway described above: Cationic antimicrobial peptide (CAMP) resistance - Anaplasma phagocytophilum Dog2
KEGG pathway apd01503
Class: Human Diseases > Drug resistance: antimicrobial

Cationic antimicrobial peptides (CAMPs) play an important role in host defense against microbial infection and are key components of the innate immune response. These are found among all classes of life ranging from prokaryotes to humans. In addition to the natural peptides, thousands of synthetic variants have been produced. CAMPs weaken the integrity of the bacterial inner and outer membranes and subsequently kill bacterial cells. On the other hand, bacteria have developed a number of mechanisms against CAMPs. These resistance mechanisms include decreased affinity to CAMPs by substitution of anionic cell surface constituents with cationic molecules; biosynthesis and crosslinking of cell envelope components; external trapping mechanisms that bind or neutralize the CAMPs by direct secretion of proteins, or the release of CAMPs binding molecules from the host cell surface; membrane efflux pumps; and production of peptidases.
